One subsystem of 265669.9 (emmamglass/PATHGENN), a genome-scale metabolic model of Listeria monocytogenes serotype 4b str. F2365: 7 reactions and 11 genes.
The model file names no subsystems; reactions are grouped by the subsystem or pathway that their identifiers have in BiGG, VMH, KEGG or MetaCyc, so a group may be only a fragment of its pathway.
Gene identifiers with a prefix, such as mfv:Mfer_0319, appear to be sequence matches in KEGG and can belong to other species.

reaction | equation | compartment | EC | gene rule | PMID
(2S)-Lactyl-2-Diphospho-5'-Guanosine:7,8-Didemethyl-8-Hydroxy-5-Deazariboflavin Lactylphosphotransferase | 7,8-didemethyl-8-hydroxy-5-deazariboflavin + lactyl-(2)-diphospho-(5')-guanosine → 10-[(2S,3S,4R)-5-{[(1S)-1-carboxylatoethyl phosphonato]oxy}-2,3,4-trihydroxypentyl]-8-hydroxy- 2,4-dioxo-2H,3H,4H,10H-pyrimido[4,5-b]quinolin-3-ide + GMP + H+ | cytosol | 2.7.8.28 | mfv:Mfer_0319 | -
S-FORMYLGLUTATHIONE-HYDROLASE-RXN | S-Formylglutathione + H2O ⇌ GSH + Formate + H+ | cytosol | 3.1.2.12 | oai:OLEAN_C09750 | -
D-Arabino-Hex-3-Ulose-6-Phosphate Isomerase | D-arabino-6-Phospho-hex-3-ulose ⇌ D-fructose-6-phosphate | cytosol | 5.3.1.27 | ciu:G4D55_20120 or jeo:JMA_08730 | -
Phosphofructokinase | D-fructose-6-phosphate + ATP ⇌ D-fructose-1,6-bisphosphate + ADP + H+ | cytosol | 2.7.1.11 | lmo:lmo1571 | -
Fructose-Bisphosphate Aldolase, Putative | Glycerone-phosphate + Glyceraldehyde3-phosphate ⇌ D-fructose-1,6-bisphosphate | cytosol | 4.1.2.13 | lmf:LMOf2365_2168 or lmf:LMOf2365_2167 or lmf:LMOf2365_0379 | -
Fructose-1,6-Bisphosphatase, Putative / D-Fructose-1,6-Bisphosphate 1-Phosphohydrolase, Putative / Fbpase, Putative | H2O + D-fructose-1,6-bisphosphate ⇌ Phosphate + D-fructose-6-phosphate | cytosol | 3.1.3.11 | lmf:LMOf2365_0847 | -
5,10-methylenetetrahydromethanopterin:glycine hydroxymethyltransferase | H4MPT + L-Serine ⇌ 5,10-Methylenetetrahydromethanopterin + H2O + Glycine | cytosol | 2.1.2.-, 2.1.2.1 | lmf:LMOf2365_2512 or rgl:CS053_14505 | -

Genes: mfv:Mfer_0319, lmo:lmo1571, oai:OLEAN_C09750, ciu:G4D55_20120, jeo:JMA_08730, lmf:LMOf2365_2168, lmf:LMOf2365_2167, lmf:LMOf2365_0379, lmf:LMOf2365_0847, lmf:LMOf2365_2512, rgl:CS053_14505

Subsystem: Methane metabolism